Lipoic acid metabolism - Streptomyces sp. CB09001
KEGG pathway stcb00785
Organism: Streptomyces sp. CB09001
The steps and any description are KEGG's general ones. This genome's genes are matched to them by orthology.
Only part of this genome's gene assignments is listed here.
Class: Metabolism > Metabolism of cofactors and vitamins

[Glycine cleavage system (module M00621, partly present)]
(1) Glycine + Lipoylprotein => [Protein]-S8-aminomethyldihydrolipoyllysine + CO2. Reaction R03425.
(2) [Protein]-S8-aminomethyldihydrolipoyllysine + Tetrahydrofolate <=> Dihydrolipoylprotein + 5,10-Methylenetetrahydrofolate + Ammonia (R04125, EC 2.1.2.10). Catalysed by glycine cleavage system T protein (aminomethyltransferase): gcvT (C4J65_24405).
(3) Dihydrolipoylprotein <=> Lipoylprotein. Dihydrolipoylprotein + NAD+ <=> Lipoylprotein + NADH + H+ (R03815, EC 1.8.1.4). Catalysed by dihydrolipoyl dehydrogenase: lpdA (C4J65_07770).
(4) From the substrate of step 2: Glycine + Tetrahydrofolate => Ammonia + 5,10-Methylenetetrahydrofolate. Glycine + Tetrahydrofolate + NAD+ <=> 5,10-Methylenetetrahydrofolate + Ammonia + CO2 + NADH + H+ (R01221, EC 1.4.1.27). Catalysed by dihydrolipoyl dehydrogenase: lpdA; glycine cleavage system T protein (aminomethyltransferase): gcvT.

[Further reactions]
- Enzyme N6-(dihydrolipoyl)lysine <=> Enzyme N6-(lipoyl)lysine. Enzyme N6-(dihydrolipoyl)lysine + NAD+ <=> Enzyme N6-(lipoyl)lysine + NADH + H+ (R07618, EC 1.8.1.4). Catalysed by dihydrolipoyl dehydrogenase: lpdA.
- Links Thiamin diphosphate + 3-Methyl-2-oxobutanoic acid and 2-Methyl-1-hydroxypropyl-ThPP. 3-Methyl-2-oxobutanoic acid + Thiamin diphosphate <=> 2-Methyl-1-hydroxypropyl-ThPP + CO2 (R07599, EC 1.2.4.4). Catalysed by 2-oxoisovalerate dehydrogenase E1 component subunit alpha: pdhA (C4J65_15925), pdhA (C4J65_16000).
- Links 2-Methyl-1-hydroxypropyl-ThPP + Enzyme N6-(lipoyl)lysine and Thiamin diphosphate + [Dihydrolipoyllysine-residue (2-methylpropanoyl)transferase] S-(2-methylpropanoyl)dihydrolipoyllysine. 2-Methyl-1-hydroxypropyl-ThPP + Enzyme N6-(lipoyl)lysine <=> [Dihydrolipoyllysine-residue (2-methylpropanoyl)transferase] S-(2-methylpropanoyl)dihydrolipoyllysine + Thiamin diphosphate (R07600, EC 1.2.4.4). Catalysed by 2-oxoisovalerate dehydrogenase E1 component subunit alpha: pdhA.
- Links Thiamin diphosphate + 4-Methyl-2-oxopentanoate and 3-Methyl-1-hydroxybutyl-ThPP. 4-Methyl-2-oxopentanoate + Thiamin diphosphate <=> 3-Methyl-1-hydroxybutyl-ThPP + CO2 (R07601, EC 1.2.4.4). Catalysed by 2-oxoisovalerate dehydrogenase E1 component subunit alpha: pdhA.
- Links 3-Methyl-1-hydroxybutyl-ThPP + Enzyme N6-(lipoyl)lysine and Thiamin diphosphate + [Dihydrolipoyllysine-residue (2-methylpropanoyl)transferase] S-(3-methylbutanoyl)dihydrolipoyllysine. 3-Methyl-1-hydroxybutyl-ThPP + Enzyme N6-(lipoyl)lysine <=> [Dihydrolipoyllysine-residue (2-methylpropanoyl)transferase] S-(3-methylbutanoyl)dihydrolipoyllysine + Thiamin diphosphate (R07602, EC 1.2.4.4). Catalysed by 2-oxoisovalerate dehydrogenase E1 component subunit alpha: pdhA.
- Links Thiamin diphosphate + (S)-3-Methyl-2-oxopentanoic acid and 2-Methyl-1-hydroxybutyl-ThPP. (S)-3-Methyl-2-oxopentanoic acid + Thiamin diphosphate <=> 2-Methyl-1-hydroxybutyl-ThPP + CO2 (R07603, EC 1.2.4.4). Catalysed by 2-oxoisovalerate dehydrogenase E1 component subunit alpha: pdhA.
- Links 2-Methyl-1-hydroxybutyl-ThPP + Enzyme N6-(lipoyl)lysine and Thiamin diphosphate + [Dihydrolipoyllysine-residue (2-methylpropanoyl)transferase] S-(2-methylbutanoyl)dihydrolipoyllysine. 2-Methyl-1-hydroxybutyl-ThPP + Enzyme N6-(lipoyl)lysine <=> [Dihydrolipoyllysine-residue (2-methylpropanoyl)transferase] S-(2-methylbutanoyl)dihydrolipoyllysine + Thiamin diphosphate (R07604, EC 1.2.4.4). Catalysed by 2-oxoisovalerate dehydrogenase E1 component subunit alpha: pdhA.
